One subsystem of Generated by homology with MetaCyc database (JunGeng/Microbiota-D3), a genome-scale metabolic model of an organism or community that the file does not name: 4 reactions and 6 genes.

1. IMP dehydrogenase;inosine-5'-monophosphate dehydrogenase;inosine 5'-monophosphate dehydrogenase, EC 1.1.1.205
   IMP + NAD+ + H2O <=> NADH + H+ + XMP  (system)
   Genes: WP_004604770.1 or WP_039909243.1
   Rhea 11711; KEGG R01130

2. GMP synthase;xanthosine-5'-phosphate:L-glutamine amido-ligase (AMP-forming), EC 6.3.5.2
   ATP + L-glutamine + H2O + XMP => AMP + L-glutamate + GMP + diphosphate + 2 H+  (system)
   Genes: WP_004607831.1 or WP_009247781.1
   Rhea 11681; KEGG R01231

3. GMP kinase;guanylate kinase, EC 2.7.4.8
   ATP + GMP <=> ADP + GDP  (system)
   Genes: WP_004606222.1
   Rhea 20780; KEGG R00332

4. GDP kinase, EC 2.7.4.6
   ATP + GDP => ADP + GTP  (system)
   Genes: WP_004607278.1
   Rhea 27687; KEGG R00330

Genes: WP_004604770.1, WP_039909243.1, WP_004606222.1, WP_004607831.1, WP_009247781.1, WP_004607278.1

Subsystem: guanosine ribonucleotides de novo biosynthesis